Lipopolysaccharide biosynthesis - Nostoc sp. PCC 7120
KEGG pathway ana00540
Organism: Nostoc sp. PCC 7120 (Prokaryotes > Bacteria > Cyanobacteriota > Nostoc)
The steps and any description are KEGG's general ones. This genome's genes are matched to them by orthology.
Class: Metabolism > Glycan biosynthesis and metabolism

Reactions:
- UDP-N-acetyl-alpha-D-glucosamine => UDP-3-O-(3-hydroxytetradecanoyl)-N-acetylglucosamine. (3R)-3-Hydroxytetradecanoyl-[acyl-carrier protein] + UDP-N-acetyl-alpha-D-glucosamine <=> Acyl-carrier protein + UDP-3-O-(3-hydroxytetradecanoyl)-N-acetylglucosamine (R04567, EC 2.3.1.129). Catalysed by UDP-N-acetylglucosamine acyltransferase: alr2272.
- UDP-3-O-(3-hydroxytetradecanoyl)-N-acetylglucosamine => UDP-3-O-(3-hydroxytetradecanoyl)-D-glucosamine. UDP-3-O-(3-hydroxytetradecanoyl)-N-acetylglucosamine + H2O <=> UDP-3-O-(3-hydroxytetradecanoyl)-D-glucosamine + Acetate (R04587, EC 3.5.1.108). Catalysed by UDP-3-O-[3-hydroxymyristoyl] N-acetylglucosamine deacetylase: alr2270.
- UDP-3-O-(3-hydroxytetradecanoyl)-D-glucosamine => UDP-2,3-bis(3-hydroxytetradecanoyl)glucosamine. UDP-3-O-(3-hydroxytetradecanoyl)-D-glucosamine + (3R)-3-Hydroxytetradecanoyl-[acyl-carrier protein] <=> UDP-2,3-bis(3-hydroxytetradecanoyl)glucosamine + Acyl-carrier protein (R04550, EC 2.3.1.191). Catalysed by UDP-3-O-[3-hydroxymyristoyl] glucosamine N-acyltransferase: alr3074.
- UDP-2,3-bis(3-hydroxytetradecanoyl)glucosamine + Lipid X => Lipid A disaccharide. UDP-2,3-bis(3-hydroxytetradecanoyl)glucosamine + Lipid X <=> UDP + Lipid A disaccharide (R04606, EC 2.4.1.182). Catalysed by lipid-A-disaccharide synthase: lpxB (alr2274).
